L-cysteine biosynthesis I in an organism or community that the file does not name
Subsystem of Caccosoma_faecigallinarum_corn_gapFilled_adapted (ParkinsonLab/Chicken_microbiome), a genome-scale metabolic model of an organism or community that the file does not name. It holds 5 reactions and 1 gene.

1. O3-acetyl-L-serine:hydrogen-sulfide 2-amino-2-carboxyethyltransferase (rxn00649_c0), EC 2.5.1.47
   H2S + O-Acetyl-L-serine → Acetate + L-Cysteine  (cytosol)
   Genes: k141_212_10194_11105

2. O3-Acetyl-L-serine acetate-lyase (adding hydrogen sulfide) (rxn02246_c0), EC 2.5.1.47
   O-Acetyl-L-serine + H2S2O3 ⇌ H+ + Acetate + S-sulfocysteine  (cytosol)
   Genes: k141_212_10194_11105

3. cysteine synthase (Selenide) (rxn09886_c0), EC 2.5.1.47
   O-Acetyl-L-serine + Selenide ⇌ H+ + Acetate + L-Selenocysteine  (cytosol)
   Genes: k141_212_10194_11105

4. O3-Acetyl-L-serine acetate-lyase (adding hydrogen sulfide) (rxn02571_c0), EC 2.5.1.47
   O-Acetyl-L-serine + Selenide → H+ + Acetate + Selenocysteine  (cytosol)
   Genes: k141_212_10194_11105

5. O3-acetyl-L-serine:thiosulfate 2-amino-2-carboxyethyltransferase (reducing, L-cysteine-forming) (rxn05733_c0), EC 2.5.1.47
   O-Acetyl-L-serine + H2S2O3 + trdrd → H+ + Acetate + L-Cysteine + trdox + Sulfite  (cytosol)
   Genes: k141_212_10194_11105